Pentose and glucuronate interconversions in Escherichia coli 2867750
Subsystem of AGORA2 Escherichia coli 2867750, a genome-scale metabolic model of Escherichia coli 2867750, version 2.01. It holds 29 reactions and 49 genes.

1. 2-dehydro-3-deoxy-D-pentonate aldolase (2DDPENGAL)
   2-Dehydro-3-deoxy-L-pentonate <=> glycolaldehyde + Pyruvate  (cytosol)
   Genes: WP_001198699.1

2. 2-Dehydro-3-deoxy-D-fuconate glycolaldehyde (DHDOFGA)
   2-Dehydro-3-deoxy-D-fuconate <=> (R)-lactaldehyde + Pyruvate  (cytosol)
   Genes: WP_001198699.1

3. lacaldehyde reductase (R-propane-1,2-diol forming) (LCARR), EC 1.1.1.77
   proton + (R)-lactaldehyde + Nicotinamide adenine dinucleotide - reduced <=> (R)-propane-1,2-diol + Nicotinamide adenine dinucleotide  (cytosol)
   Genes: EC2867750_RS16435 or WP_000013588.1

4. arabinose-5-phosphate isomerase (A5PISO), EC 5.3.1.13
   D-ribulose 5-phosphate(2-) <=> D-Arabinose 5-phosphate  (cytosol)
   Genes: EC2867750_RS18920 or EC2867750_RS16745

5. ATP:D-arabinose 5-phosphotransferase (ARABDPT)
   D-Arabinose + ATP <=> ADP + D-Arabinose 5-phosphate + proton  (cytosol)
   Genes: EC2867750_RS21555

6. altronate hydrolase (ALTRH), EC 4.2.1.7
   D-Altronate => 2-Dehydro-3-deoxy-D-gluconate + Water  (cytosol)
   Genes: EC2867750_RS18375

7. 2-dehydro-3-deoxygluconokinase (DDGLK), EC 2.7.1.178, 2.7.1.45
   2-Dehydro-3-deoxy-D-gluconate + ATP => 2-Dehydro-3-deoxy-D-gluconate 6-phosphate + ADP + proton  (cytosol)
   Genes: EC2867750_RS20610

8. 2-deoxy-D-gluconate 3-dehydrogenase (DGC3D2)
   2-Dehydro-3-deoxy-D-gluconate + Nicotinamide adenine dinucleotide <=> 2,5-Diketo-3-deoxy-D-gluconate + proton + Nicotinamide adenine dinucleotide - reduced  (cytosol)
   Genes: WP_000603517.1 or EC2867750_RS16740

9. L-arabinose isomerase (ARAI), EC 5.3.1.4
   L-arabinose <=> L-Ribulose  (cytosol)
   Genes: (EC2867750_RS00300 or WP_000151734.1) or (EC2867750_RS12125 or WP_001707105.1 or EC2867750_RS09520)

10. 2-deoxy-D-gluconate 3-dehydrogenase (DOGDH)
   2-Deoxy-D-gluconate + Nicotinamide adenine dinucleotide <=> 3-Dehydro-2-deoxy-D-gluconate + proton + Nicotinamide adenine dinucleotide - reduced  (cytosol)
   Genes: WP_000603517.1 or EC2867750_RS16740

11. D ribose aldose ketose isomerase (DRIBI)
   D-ribose <=> D-ribulose  (cytosol)
   Genes: EC2867750_RS06905

12. L-Galactono-1,4-lactone:oxygen 3-oxidoreductase (GLACOR)
   L-Galactono-1,4-lactone + O2 <=> L-ascorbate + Hydrogen peroxide + proton  (cytosol)
   Genes: WP_001707369.1

13. D-Galactono-1,4-lactone hydroxyacylhydrolase (GLHAH)
   gamma-D-Galactonolactone + Water <=> D-Galactonate + proton  (cytosol)
   Genes: WP_001706890.1

14. ATP:D-galacturonate 1-phosphotransferase (GLRNTPT)
   ATP + D-Galacturonate <=> ADP + D-Galacturonate 1-phosphate  (cytosol)
   Genes: WP_001295424.1

15. glucuronate isomerase (D-glucuronate) (GUI1), EC 5.3.1.12
   D-glucuronate <=> D-Fructuronate  (cytosol)
   Genes: EC2867750_RS18380 or WP_001399417.1

16. Mannonate oxidoreductase (MANAO), EC 1.1.1.57
   D-Mannonate + Nicotinamide adenine dinucleotide <=> D-Fructuronate + proton + Nicotinamide adenine dinucleotide - reduced  (cytosol)
   Genes: (WP_000848214.1 or EC2867750_RS24835 or WP_000527756.1 or EC2867750_RS09110) or WP_000208194.1

17. glucuronate isomerase (D-galacturonate) (GUI2), EC 5.3.1.12
   D-Galacturonate <=> D-Tagaturonate  (cytosol)
   Genes: WP_001399417.1 or EC2867750_RS18380

18. tagaturonate reductase (TAGURr), EC 1.1.1.58
   D-Altronate + Nicotinamide adenine dinucleotide <=> proton + Nicotinamide adenine dinucleotide - reduced + D-Tagaturonate  (cytosol)
   Genes: WP_000854643.1 or EC2867750_RS08965

19. 3-keto-L-gulonate 6-phosphate decarboxylase (KG6PDC), EC 4.1.1.85
   3-keto-L-gulonate-6-phosphate + proton => Carbon dioxide + L-Xylulose 5-phosphate  (cytosol)
   Genes: EC2867750_RS24300

20. L-ribulose-5-phosphate 3-epimerase (RB5PE), EC 5.1.3.22, 5.-.-.-
   L-Ribulose 5-phosphate <=> L-Xylulose 5-phosphate  (cytosol)
   Genes: 1116031.3.3897_38.peg

21. D-mannonate hydrolyase (MNNH), EC 4.2.1.8
   D-Mannonate => 2-Dehydro-3-deoxy-D-gluconate + Water  (cytosol)
   Genes: EC2867750_RS24830 or WP_000438591.1

22. ATP:D-ribulose-5-phosphate 1-phosphotransferase (PRKIN), EC 2.7.1.19
   ATP + D-ribulose 5-phosphate(2-) <=> ADP + proton + D-Ribulose 1,5-bisphosphate  (cytosol)
   Genes: WP_001274680.1 or EC2867750_RS25430

23. L-ribulose-phosphate 4-epimerase (RBP4E), EC 5.1.3.4
   L-Ribulose 5-phosphate <=> D-xylulose 5-phosphate(2-)  (cytosol)
   Genes: WP_000888642.1 or EC2867750_RS00295 or WP_001170846.1

24. Rhamnulokinase (RMK2), EC 2.7.1.5
   ATP + L-xylulose <=> ADP + proton + L-Xylulose 1-phosphate  (cytosol)
   Genes: WP_000144035.1 or EC2867750_RS22660

25. UDP-glucose 4,6-hydro-lyase (UDP-4-dehydro-6-deoxy-D-glucose-forming) (UDPG46HL)
   UDPglucose <=> Water + UDP-4-dehydro-6-deoxy-D-glucose  (cytosol)
   Genes: EC2867750_RS24830 or WP_000438591.1

26. UDPglucoseNAD+ oxidoreductase (UDPGDr), EC 1.1.1.22
   Water + 2 Nicotinamide adenine dinucleotide + UDPglucose <=> 3 proton + 2 Nicotinamide adenine dinucleotide - reduced + UDP-D-glucuronate  (cytosol)
   Genes: WP_000704862.1 or EC2867750_RS12025

27. xylose isomerase (XYLI1), EC 5.3.1.5
   aldehydo-D-xylose <=> D-xylulose  (cytosol)
   Genes: (WP_001149592.1 or WP_001708307.1 or WP_001362098.1 or WP_001465685.1 or EC2867750_RS20840) or (WP_000790009.1 or EC2867750_RS23280)

28. 3-Dehydro-L-gulonate:NAD+ 2-oxidoreductase (3DGUR), EC 1.1.1.130
   3-dehydro-L-gulonate + Nicotinamide adenine dinucleotide phosphate <=> (4R,5S)-4,5,6-trihydroxy-2,3-dioxohexanoate + proton + Nicotinamide adenine dinucleotide phosphate - reduced  (cytosol)
   Genes: EC2867750_RS20895 or EC2867750_RS20895

29. 2,3 dioxo-L-gulonate reductase (DOGULNR), EC 1.1.1.-
   (4R,5S)-4,5,6-trihydroxy-2,3-dioxohexanoate + proton + Nicotinamide adenine dinucleotide - reduced => 3-dehydro-L-gulonate + Nicotinamide adenine dinucleotide  (cytosol)
   Genes: EC2867750_RS20895 or EC2867750_RS20895